A KEGG organism pathway
Organism: Brucella abortus A13334 (Prokaryotes > Bacteria > Alphaproteobacteria > Brucella) (part 6 of 8)
Derived from the reference map by orthology, which does not show that the pathway is active here.

Further reactions
- 2-Hydroxy-5-carboxymethylmuconate semialdehyde <=> 5-Carboxymethyl-2-hydroxymuconate. 2-Hydroxy-5-carboxymethylmuconate semialdehyde + NAD+ + H2O <=> 5-Carboxymethyl-2-hydroxymuconate + NADH + H+ (R04418, EC 1.2.1.60). Catalysed by 5-carboxymethyl-2-hydroxymuconic-semialdehyde dehydrogenase: BAA13334_II00139.
- 5-Carboxymethyl-2-hydroxymuconate <=> 5-Carboxy-2-oxohept-3-enedioate (R04379, EC 5.3.3.10). Catalysed by 5-carboxymethyl-2-hydroxymuconate isomerase: BAA13334_II00141.
- D-Galacturonate <=> D-Tagaturonate (R01983, EC 5.3.1.12). Catalysed by glucuronate isomerase: BAA13334_II00902, BAA13334_II00903.
- Acetoacetate <=> (R)-3-Hydroxybutanoate. (R)-3-Hydroxybutanoate + NAD+ <=> Acetoacetate + NADH + H+ (R01361, EC 1.1.1.30). Catalysed by 3-hydroxybutyrate dehydrogenase: BAA13334_I01140.
- 1-Dephospho-KDO2-lipid A <=> 1-PEtN-KDO2-lipid A. Phosphatidylethanolamine + 1-Dephospho-KDO2-lipid A <=> Diacylglycerol + 1-PEtN-KDO2-lipid A (R12202, EC 2.7.8.43). Catalysed by lipid A ethanolaminephosphotransferase: BAA13334_I00871, BAA13334_I00873.
- 3-Aminopropanal <=> beta-Alanine. 3-Aminopropanal + NAD+ + H2O <=> beta-Alanine + NADH + H+ (R00904, EC 1.2.1.3). Catalysed by aldehyde dehydrogenase (NAD+): BAA13334_I00141, BAA13334_II01126, BAA13334_II01738.
- 8-Amino-7-(carboxyamino)nonanoate <=> Dethiobiotin. 8-Amino-7-(carboxyamino)nonanoate + ATP <=> Dethiobiotin + ADP + Orthophosphate (R12934, EC 6.3.3.3). Catalysed by dethiobiotin synthetase: BAA13334_II01389.
- UDP-2-acetamido-2-deoxy-alpha-D-ribo-hex-3-uluronate <=> UDP-2-acetamido-3-amino-2,3-dideoxy-alpha-D-glucuronate. UDP-2-acetamido-2-deoxy-alpha-D-ribo-hex-3-uluronate + L-Glutamate <=> UDP-2-acetamido-3-amino-2,3-dideoxy-alpha-D-glucuronate + 2-Oxoglutarate (R10141, EC 2.6.1.98). Catalysed by UDP-2-acetamido-2-deoxy-ribo-hexuluronate aminotransferase: BAA13334_I01415.
- 1D-myo-Inositol 3-phosphate <=> myo-Inositol. 1D-myo-Inositol 3-phosphate + H2O <=> myo-Inositol + Orthophosphate (R01187, EC 3.1.3.25). Catalysed by myo-inositol-1(or 4)-monophosphatase: BAA13334_I01245, BAA13334_II00547, BAA13334_II01050.
- Agmatine <=> Putrescine. Agmatine + H2O <=> Putrescine + Urea (R01157, EC 3.5.3.11). Catalysed by agmatinase: BAA13334_I00859, BAA13334_I02707.
- N4-Acetylaminobutanal <=> 4-Acetamidobutanoate. N4-Acetylaminobutanal + NAD+ + H2O <=> 4-Acetamidobutanoate + NADH + H+ (R05050, EC 1.2.1.3). Catalysed by aldehyde dehydrogenase (NAD+): BAA13334_I00141, BAA13334_II01126, BAA13334_II01738.
- 6-Phospho-D-gluconate <=> 2-Dehydro-3-deoxy-6-phospho-D-gluconate. 6-Phospho-D-gluconate <=> 2-Dehydro-3-deoxy-6-phospho-D-gluconate + H2O (R02036, EC 4.2.1.12). Catalysed by phosphogluconate dehydratase: BAA13334_II00948.
- 2-Oxo-2,3-dihydrofuran-5-acetate <=> 3-Oxoadipate. 2-Oxo-2,3-dihydrofuran-5-acetate + H2O <=> 3-Oxoadipate (R02991, EC 3.1.1.24). Catalysed by 3-oxoadipate enol-lactonase: BAA13334_II01167.
- 1-Acyl-sn-glycerol 3-phosphate <=> Phosphatidate. Phosphatidate + CoA <=> 1-Acyl-sn-glycerol 3-phosphate + Acyl-CoA (R02241, EC 2.3.1.51). Catalysed by 1-acyl-sn-glycerol-3-phosphate acyltransferase: BAA13334_I00799.
- (S)-1-Pyrroline-5-carboxylate <=> L-Proline. L-Proline + NAD+ <=> (S)-1-Pyrroline-5-carboxylate + NADH + H+ (R01248, EC 1.5.1.2). Catalysed by pyrroline-5-carboxylate reductase: BAA13334_II00945.
- 3-(Methylthio)propanoyl-CoA <=> 3-(Methylthio)acryloyl-CoA. 3-(Methylthio)propanoyl-CoA + Acceptor <=> 3-(Methylthio)acryloyl-CoA + Reduced acceptor (R11130, EC 1.3.99.41). Catalysed by 3-(methylsulfanyl)propanoyl-CoA dehydrogenase: BAA13334_I03267, BAA13334_II00924.
- Prephenate <=> 3-(4-Hydroxyphenyl)pyruvate. Prephenate + NAD+ <=> 3-(4-Hydroxyphenyl)pyruvate + CO2 + NADH + H+ (R01728, EC 1.3.1.12). Catalysed by cyclohexadieny/prephenate dehydrogenase: BAA13334_I00806.
- L-Arogenate <=> L-Tyrosine. L-Arogenate + NAD+ <=> L-Tyrosine + CO2 + NADH + H+ (R00732, EC 1.3.1.43). Catalysed by cyclohexadieny/prephenate dehydrogenase: BAA13334_I00806.
- L-Arogenate <=> L-Phenylalanine. L-Arogenate <=> L-Phenylalanine + H2O + CO2 (R00691, EC 4.2.1.51). Catalysed by prephenate dehydratase: BAA13334_I00417.
- GDP-4-amino-4,6-dideoxy-alpha-D-mannose <=> GDP-N-formyl-alpha-D-perosamine. 10-Formyltetrahydrofolate + GDP-4-amino-4,6-dideoxy-alpha-D-mannose <=> Tetrahydrofolate + GDP-N-formyl-alpha-D-perosamine (R12790, EC 2.1.2.14). Catalysed by GDP-perosamine N-formyltransferase: BAA13334_I03106.
- Nitrate <=> Nitrite. Nitrate + Hydroquinone <=> Nitrite + Quinone + H2O (R09497, EC 1.7.5.1). Catalysed by nitrate reductase / nitrite oxidoreductase, alpha subunit: BAA13334_II01620; nitrate reductase / nitrite oxidoreductase, beta subunit: BAA13334_II01622; nitrate reductase gamma subunit: BAA13334_II01626.
- D-Glucose 1-phosphate <=> D-Glucose 6-phosphate (R08639, EC 5.4.2.2). Catalysed by phosphoglucomutase: BAA13334_I00383.
- Thiosulfate <=> Tetrathionate. 2 Thiosulfate + 2 Ferricytochrome c <=> Tetrathionate + 2 Ferrocytochrome c (R00029, EC 1.8.2.2). Catalysed by thiosulfate dehydrogenase: BAA13334_II01549.
- Hexadecanoic acid <=> Palmitoyl-CoA. ATP + Hexadecanoic acid + CoA <=> AMP + Palmitoyl-CoA + Diphosphate (R01280, EC 6.2.1.3). Catalysed by long-chain-fatty-acid---CoA ligase: BAA13334_I03458.
- Ubiquinone + NADH + H+ => Ubiquinol + NAD+. Ubiquinone + NADH + H+ + 4 H+ <=> Ubiquinol + NAD+ + 4 H+ (R11945, EC 7.1.1.2). Catalysed by NADH-quinone oxidoreductase subunit E: BAA13334_I02683; NADH-quinone oxidoreductase subunit F: BAA13334_I02681; NADH-quinone oxidoreductase subunit G: BAA13334_I02679; NADH-quinone oxidoreductase subunit H: BAA13334_I02678; NADH-quinone oxidoreductase subunit I: BAA13334_I02677; NADH-quinone oxidoreductase subunit J: BAA13334_I02675; NADH-quinone oxidoreductase subunit K: BAA13334_I02674; NADH-quinone oxidoreductase subunit L: BAA13334_I02672; NADH-quinone oxidoreductase subunit M: BAA13334_I02671; NADH-quinone oxidoreductase subunit N: BAA13334_I02670.
- D-Ribose 5-phosphate <=> 5-Phospho-alpha-D-ribose 1-diphosphate. ATP + D-Ribose 5-phosphate <=> AMP + 5-Phospho-alpha-D-ribose 1-diphosphate (R01049, EC 2.7.6.1). Catalysed by ribose-phosphate pyrophosphokinase: BAA13334_I01522.
- 2-Oxoadipate <=> Glutaryl-CoA. 2-Oxoadipate + CoA + NAD+ <=> Glutaryl-CoA + CO2 + NADH + H+ (R01933, EC 1.2.1.-). Catalysed by dihydrolipoyl dehydrogenase: BAA13334_I00923, BAA13334_I02174, BAA13334_II01340; 2-oxoglutarate dehydrogenase E2 component (dihydrolipoamide succinyltransferase): BAA13334_I00915.
- Malonyl-[acyl-carrier protein] + Hexadecanoyl-[acp] <=> 3-Oxostearoyl-[acp]. Hexadecanoyl-[acp] + Malonyl-[acyl-carrier protein] <=> 3-Oxostearoyl-[acp] + Acyl-carrier protein + CO2 (R07762, EC 2.3.1.179, 2.3.1.41). Catalysed by 3-oxoacyl-[acyl-carrier-protein] synthase I: BAA13334_I00497; 3-oxoacyl-[acyl-carrier-protein] synthase II: BAA13334_I02601, BAA13334_I02603, BAA13334_I03190.
- 3-Oxostearoyl-[acp] <=> (3R)-3-Hydroxyoctadecanoyl-[acyl-carrier protein]. 3-Oxostearoyl-[acp] + NADPH + H+ <=> (3R)-3-Hydroxyoctadecanoyl-[acyl-carrier protein] + NADP+ (R07763, EC 1.1.1.100). Catalysed by 3-oxoacyl-[acyl-carrier protein] reductase: BAA13334_I03193, BAA13334_II00263, BAA13334_II00955, BAA13334_II01512, BAA13334_II01736.
- (3R)-3-Hydroxyoctadecanoyl-[acyl-carrier protein] <=> (2E)-Octadecenoyl-[acp]. (3R)-3-Hydroxyoctadecanoyl-[acyl-carrier protein] <=> (2E)-Octadecenoyl-[acp] + H2O (R07764, EC 2.3.1.-, 4.2.1.-). Catalysed by 3-hydroxyacyl-[acyl-carrier-protein] dehydratase: BAA13334_I02136.
- (2E)-Octadecenoyl-[acp] <=> Octadecanoyl-[acyl-carrier protein]. (2E)-Octadecenoyl-[acp] + NADH + H+ <=> Octadecanoyl-[acyl-carrier protein] + NAD+ (R07765, EC 1.3.1.9). Catalysed by enoyl-[acyl-carrier protein] reductase I: BAA13334_I00498, BAA13334_I03256.
- Retinol <=> Retinal. Retinol + NAD+ <=> Retinal + NADH + H+ (R02124, EC 1.1.1.1). Catalysed by S-(hydroxymethyl)glutathione dehydrogenase / alcohol dehydrogenase: BAA13334_I00256; alcohol dehydrogenase, propanol-preferring: BAA13334_I00140, BAA13334_I02281.
- CoA <=> Acyl-carrier protein. CoA + Apo-[acyl-carrier protein] <=> Adenosine 3',5'-bisphosphate + Acyl-carrier protein (R01625, EC 2.7.8.7). Catalysed by holo-[acyl-carrier protein] synthase: BAA13334_I02906.
- Pantetheine 4'-phosphate <=> Dephospho-CoA. Dephospho-CoA + H2O <=> Pantetheine 4'-phosphate + AMP (R03036, EC 3.6.1.9). Catalysed by nucleoside triphosphate diphosphatase: BAA13334_I02274.
- Acetoacetyl-CoA <=> Acetoacetate. ATP + Acetoacetate + CoA <=> AMP + Diphosphate + Acetoacetyl-CoA (R01357, EC 6.2.1.16). Catalysed by acetoacetyl-CoA synthetase: BAA13334_I00442.
- Acetoacetyl-CoA <=> (S)-3-Hydroxybutanoyl-CoA. (S)-3-Hydroxybutanoyl-CoA + NADP+ <=> Acetoacetyl-CoA + NADPH + H+ (R01976, EC 1.1.1.157). Catalysed by 3-hydroxybutyryl-CoA dehydrogenase: BAA13334_I00843, BAA13334_II00021, BAA13334_II00565.
- (S)-3-Hydroxybutanoyl-CoA <=> (R)-3-Hydroxybutanoyl-CoA (R03276, EC 5.1.2.3). Catalysed by 3-hydroxyacyl-CoA dehydrogenase / enoyl-CoA hydratase / 3-hydroxybutyryl-CoA epimerase: BAA13334_II00927.
- 3-Oxopropanoate <=> beta-Alanine. L-Alanine + 3-Oxopropanoate <=> Pyruvate + beta-Alanine (R00907, EC 2.6.1.18). Catalysed by beta-alanine--pyruvate transaminase: BAA13334_II00716.
- Propanoyl-CoA <=> Enzyme N6-(S-propyldihydrolipoyl)lysine. Propanoyl-CoA + Enzyme N6-(dihydrolipoyl)lysine <=> CoA + Enzyme N6-(S-propyldihydrolipoyl)lysine (R10998, EC 2.3.1.168). Catalysed by 2-oxoisovalerate dehydrogenase E2 component (dihydrolipoyl transacylase): BAA13334_II01343.
- Fumarate <=> L-Aspartate. L-Aspartate <=> Fumarate + Ammonia (R00490, EC 4.3.1.1). Catalysed by aspartate ammonia-lyase: BAA13334_I00858.
- L-Glutamate <=> L-Glutamine. L-Glutamine + H2O <=> L-Glutamate + Ammonia (R00256, EC 3.5.1.2, 6.3.5.5). Catalysed by glutaminase: BAA13334_II01566; carbamoyl-phosphate synthase large subunit: BAA13334_I01595; carbamoyl-phosphate synthase small subunit: BAA13334_I01602; phosphoribosylformylglycinamidine synthase subunit PurQ / glutaminase: BAA13334_I02624.
- L-Glutamate <=> D-Glutamate (R00260, EC 5.1.1.3). Catalysed by glutamate racemase: BAA13334_I02068.
- 2-Oxoglutarate <=> L-Glutamate. 2 L-Glutamate + NADP+ <=> L-Glutamine + 2-Oxoglutarate + NADPH + H+ (R00114, EC 1.4.1.13). Catalysed by glutamate synthase (NADPH) large chain: BAA13334_II00294; glutamate synthase (NADPH) small chain: BAA13334_II00295.
- L-Glutamate <=> (S)-1-Pyrroline-5-carboxylate. (S)-1-Pyrroline-5-carboxylate + NAD+ + 2 H2O <=> L-Glutamate + NADH + H+ (R00707, EC 1.2.1.88). Catalysed by RHH-type transcriptional regulator, proline utilization regulon repressor / proline dehydrogenase / delta 1-pyrroline-5-carboxylate dehydrogenase: BAA13334_II01041.
- 2-Oxoglutarate <=> L-Glutamate. L-Glutamate + NAD+ + H2O <=> 2-Oxoglutarate + Ammonia + NADH + H+ (R00243, EC 1.4.1.2). Catalysed by glutamate dehydrogenase: BAA13334_I01076.
- Glyoxylate <=> Glycolate. Glycolate + NADP+ <=> Glyoxylate + NADPH + H+ (R00465, EC 1.1.1.79). Catalysed by glyoxylate/hydroxypyruvate reductase: BAA13334_I00467.
- (4R)-4-Hydroxy-2-oxoglutarate <=> L-erythro-4-Hydroxyglutamate. L-erythro-4-Hydroxyglutamate + 2-Oxoglutarate <=> (4R)-4-Hydroxy-2-oxoglutarate + L-Glutamate (R05052, EC 2.6.1.1). Catalysed by aspartate aminotransferase: BAA13334_I01584.
- L-erythro-4-Hydroxyglutamate <=> L-1-Pyrroline-3-hydroxy-5-carboxylate. L-1-Pyrroline-3-hydroxy-5-carboxylate + NAD+ + 2 H2O <=> L-erythro-4-Hydroxyglutamate + NADH + H+ (R04444, EC 1.2.1.88). Catalysed by RHH-type transcriptional regulator, proline utilization regulon repressor / proline dehydrogenase / delta 1-pyrroline-5-carboxylate dehydrogenase: BAA13334_II01041.
- L-erythro-4-Hydroxyglutamate <=> L-1-Pyrroline-3-hydroxy-5-carboxylate. L-1-Pyrroline-3-hydroxy-5-carboxylate + NADP+ + 2 H2O <=> L-erythro-4-Hydroxyglutamate + NADPH + H+ (R04445, EC 1.2.1.88). Catalysed by RHH-type transcriptional regulator, proline utilization regulon repressor / proline dehydrogenase / delta 1-pyrroline-5-carboxylate dehydrogenase: BAA13334_II01041.
- L-erythro-4-Hydroxyglutamate <=> L-4-Hydroxyglutamate semialdehyde. L-erythro-4-Hydroxyglutamate + NADH + H+ <=> L-4-Hydroxyglutamate semialdehyde + NAD+ + H2O (R05051, EC 1.2.1.88). Catalysed by RHH-type transcriptional regulator, proline utilization regulon repressor / proline dehydrogenase / delta 1-pyrroline-5-carboxylate dehydrogenase: BAA13334_II01041.
- (4R)-4-Hydroxy-2-oxoglutarate <=> L-erythro-4-Hydroxyglutamate. D-Aspartate + (4R)-4-Hydroxy-2-oxoglutarate <=> Oxaloacetate + L-erythro-4-Hydroxyglutamate (R05053, EC 2.6.1.21). Catalysed by D-alanine transaminase: BAA13334_II00702.
- Glyoxylate <=> Glycolate. Glycolate + Acceptor <=> Glyoxylate + Reduced acceptor (R00476, EC 1.1.99.14). Catalysed by glycolate dehydrogenase FAD-binding subunit: BAA13334_II00493; glycolate dehydrogenase iron-sulfur subunit: BAA13334_II00495.
- Pyridoxine <=> Pyridoxine phosphate. ATP + Pyridoxine <=> ADP + Pyridoxine phosphate (R01909, EC 2.7.1.35). Catalysed by pyridoxine kinase: BAA13334_I01056.
- Glycine <=> L-Threonine. L-Threonine <=> Glycine + Acetaldehyde (R00751, EC 4.1.2.48). Catalysed by threonine aldolase: BAA13334_II00292.
- Acetate <=> Acetyl adenylate. ATP + Acetate <=> Diphosphate + Acetyl adenylate (R00316, EC 6.2.1.1). Catalysed by acetyl-CoA synthetase: BAA13334_I01092, BAA13334_II01449.
- Acetyl adenylate <=> Acetyl-CoA. Acetyl adenylate + CoA <=> AMP + Acetyl-CoA (R00236, EC 6.2.1.1). Catalysed by acetyl-CoA synthetase: BAA13334_I01092, BAA13334_II01449.
- Acetaldehyde <=> Acetate. Acetaldehyde + NAD+ + H2O <=> Acetate + NADH + H+ (R00710, EC 1.2.1.3). Catalysed by aldehyde dehydrogenase (NAD+): BAA13334_I00141, BAA13334_II01126, BAA13334_II01738.
- Acetaldehyde <=> Acetate. Acetaldehyde + NADP+ + H2O <=> Acetate + NADPH + H+ (R00711, EC 1.2.1.-). Catalysed by aldehyde dehydrogenase: BAA13334_I00142.
- alpha-D-Ribose 1-methylphosphonate 5-triphosphate <=> alpha-D-Ribose 1-methylphosphonate 5-phosphate. alpha-D-Ribose 1-methylphosphonate 5-triphosphate + H2O <=> alpha-D-Ribose 1-methylphosphonate 5-phosphate + Diphosphate (R10186, EC 3.6.1.63). Catalysed by alpha-D-ribose 1-methylphosphonate 5-triphosphate diphosphatase: BAA13334_I02592.
- alpha-D-Ribose 1,2-cyclic phosphate 5-phosphate <=> D-Ribose 1,5-bisphosphate. alpha-D-Ribose 1,2-cyclic phosphate 5-phosphate + H2O <=> D-Ribose 1,5-bisphosphate (R10205, EC 3.1.4.55). Catalysed by phosphoribosyl 1,2-cyclic phosphate phosphodiesterase: BAA13334_I02385.
- D-Ribose 1,5-bisphosphate <=> 5-Phospho-alpha-D-ribose 1-diphosphate. D-Ribose 1,5-bisphosphate + ATP <=> 5-Phospho-alpha-D-ribose 1-diphosphate + ADP (R06836, EC 2.7.4.23). Catalysed by ribose 1,5-bisphosphokinase: BAA13334_I02216.
- Pyruvate <=> (R)-Lactate. (R)-Lactate + 2 Ferricytochrome c <=> Pyruvate + 2 Ferrocytochrome c + 2 H+ (R00197, EC 1.1.2.4). Catalysed by D-lactate dehydrogenase (cytochrome): BAA13334_I01721.
- Pyruvate <=> Acetyl-CoA. Pyruvate + CoA + NAD+ <=> Acetyl-CoA + CO2 + NADH + H+ (R00209, EC 1.2.1.104). Catalysed by pyruvate dehydrogenase E1 component subunit alpha: BAA13334_I02170; pyruvate dehydrogenase E1 component subunit beta: BAA13334_I02171; dihydrolipoyl dehydrogenase: BAA13334_I00923, BAA13334_I02174, BAA13334_II01340; pyruvate dehydrogenase E2 component (dihydrolipoyllysine-residue acetyltransferase): BAA13334_I02173, BAA13334_II00267.
- Pyruvate <=> L-Cysteine. L-Cysteine + H2O <=> Hydrogen sulfide + Pyruvate + Ammonia (R00782, EC 4.4.1.13). Catalysed by cysteine-S-conjugate beta-lyase: BAA13334_I02783.
- L-Cystine <=> Thiocysteine. L-Cystine + H2O <=> Pyruvate + Ammonia + Thiocysteine (R02408, EC 4.4.1.13). Catalysed by cysteine-S-conjugate beta-lyase: BAA13334_I02783.
- L-Cysteate <=> 3-Sulfopyruvate. L-Cysteate + 2-Oxoglutarate <=> 3-Sulfopyruvate + L-Glutamate (R02433, EC 2.6.1.1). Catalysed by aspartate aminotransferase: BAA13334_I01584.
- Pyruvate <=> D-Alanine. D-Alanine + 2-Oxoglutarate <=> Pyruvate + D-Glutamate (R01148, EC 2.6.1.21). Catalysed by D-alanine transaminase: BAA13334_II00702.
- Pyruvate <=> D-Alanine. D-Amino acid + Pyruvate <=> 2-Oxo acid + D-Alanine (R01344, EC 2.6.1.21). Catalysed by D-alanine transaminase: BAA13334_II00702.
- Pyruvate <=> Mercaptopyruvate. Mercaptopyruvate + Thioredoxin <=> Hydrogen sulfide + Pyruvate + Thioredoxin disulfide (R03105, EC 2.8.1.2). Catalysed by thiosulfate/3-mercaptopyruvate sulfurtransferase: BAA13334_I02293.
- 3-Sulfinylpyruvate <=> 3-Sulfino-L-alanine. 3-Sulfino-L-alanine + 2-Oxoglutarate <=> 3-Sulfinylpyruvate + L-Glutamate (R02619, EC 2.6.1.1). Catalysed by aspartate aminotransferase: BAA13334_I01584.
- L-Cysteine + [Enzyme]-cysteine <=> [Enzyme]-S-sulfanylcysteine. [Enzyme]-cysteine + L-Cysteine <=> [Enzyme]-S-sulfanylcysteine + L-Alanine (R07460, EC 2.8.1.7). Catalysed by cysteine desulfurase: BAA13334_I02481.
- 3-Sulfino-L-alanine <=> Hypotaurine. 3-Sulfino-L-alanine <=> Hypotaurine + CO2 (R02466, EC 4.1.1.15). Catalysed by glutamate decarboxylase: BAA13334_II01570, BAA13334_II01572.
- Taurine <=> L-Cysteate. L-Cysteate <=> Taurine + CO2 (R01682, EC 4.1.1.15). Catalysed by glutamate decarboxylase: BAA13334_II01570, BAA13334_II01572.
- Mercaptopyruvate <=> L-Cysteine. L-Cysteine + 2-Oxoglutarate <=> Mercaptopyruvate + Glutamate (R00896, EC 2.6.1.1). Catalysed by aspartate aminotransferase: BAA13334_I01584.
- Phosphoenolpyruvate <=> Pyruvate. Nucleoside triphosphate + Pyruvate <=> NDP + Phosphoenolpyruvate (R02320, EC 2.7.1.40). Catalysed by pyruvate kinase: BAA13334_I01181.
- Glyoxylate <=> Glycolate. Glycolate + NAD+ <=> Glyoxylate + NADH + H+ (R00717, EC 1.1.1.26). Catalysed by glyoxylate reductase: BAA13334_I00491.
- 2-Oxoglutarate <=> Succinyl-CoA. 2-Oxoglutarate + CoA + NAD+ <=> Succinyl-CoA + CO2 + NADH + H+ (R08549, EC 1.2.1.105). Catalysed by 2-oxoglutarate dehydrogenase E1 component: BAA13334_I00913; dihydrolipoyl dehydrogenase: BAA13334_I00923, BAA13334_I02174, BAA13334_II01340; 2-oxoglutarate dehydrogenase E2 component (dihydrolipoamide succinyltransferase): BAA13334_I00915.
- D-Glutamate <=> D-Glutamine. D-Glutamine + H2O <=> D-Glutamate + Ammonia (R01579, EC 3.5.1.2). Catalysed by glutaminase: BAA13334_II01566; phosphoribosylformylglycinamidine synthase subunit PurQ / glutaminase: BAA13334_I02624.
- (3S)-Citramalyl-CoA <=> (S)-2-Methylmalate. Succinyl-CoA + (S)-2-Methylmalate <=> Succinate + (3S)-Citramalyl-CoA (R03154, EC 2.8.3.22). Catalysed by itaconate CoA-transferase: BAA13334_II00473.
- Succinate semialdehyde <=> 2,4-Dihydroxyhept-2-enedioate. Succinate semialdehyde + Pyruvate <=> 2,4-Dihydroxyhept-2-enedioate (R01647, EC 4.1.2.52). Catalysed by 4-hydroxy-2-oxoheptanedioate aldolase: BAA13334_I02616, BAA13334_II00132.
- 2-Hydroxy-6-oxoocta-2,4,7-trienoate <=> 3-Vinylcatechol. 3-Vinylcatechol + Oxygen <=> 2-Hydroxy-6-oxoocta-2,4,7-trienoate (R05404, EC 1.13.11.2). Catalysed by catechol 2,3-dioxygenase: BAA13334_I02613.
- 2-Methylpropanoyl-CoA <=> 2-Methylprop-2-enoyl-CoA. 2-Methylpropanoyl-CoA + Acceptor <=> 2-Methylprop-2-enoyl-CoA + Reduced acceptor (R02661, EC 1.3.8.1, 1.3.8.7). Catalysed by butyryl-CoA dehydrogenase: BAA13334_II01457; acyl-CoA dehydrogenase: BAA13334_II00920.
- 2-Methylprop-2-enoyl-CoA <=> (S)-3-Hydroxyisobutyryl-CoA. 2-Methylprop-2-enoyl-CoA + H2O <=> (S)-3-Hydroxyisobutyryl-CoA (R04224, EC 4.2.1.17). Catalysed by enoyl-CoA hydratase: BAA13334_I00477, BAA13334_II00023; 3-hydroxyacyl-CoA dehydrogenase / enoyl-CoA hydratase / 3-hydroxybutyryl-CoA epimerase: BAA13334_II00927.
- (S)-3-Hydroxyisobutyrate <=> (S)-Methylmalonate semialdehyde. (S)-3-Hydroxyisobutyrate + NAD+ <=> (S)-Methylmalonate semialdehyde + NADH + H+ (R05066, EC 1.1.1.31). Catalysed by 3-hydroxyisobutyrate dehydrogenase: BAA13334_I01880.
- (S)-Methylmalonate semialdehyde <=> Propanoyl-CoA. (S)-Methylmalonate semialdehyde + CoA + NAD+ <=> Propanoyl-CoA + CO2 + NADH + H+ (R00935, EC 1.2.1.27). Catalysed by malonate-semialdehyde dehydrogenase (acetylating) / methylmalonate-semialdehyde dehydrogenase: BAA13334_I01053.
- (S)-Methylmalonate semialdehyde <=> Methylmalonate. (S)-Methylmalonate semialdehyde + NAD+ + H2O <=> Methylmalonate + NADH + H+ (R03869, EC 1.2.1.3). Catalysed by aldehyde dehydrogenase (NAD+): BAA13334_I00141, BAA13334_II01126, BAA13334_II01738.
- (S)-Methylmalonate semialdehyde <=> L-3-Aminoisobutanoate. L-Alanine + (S)-Methylmalonate semialdehyde <=> Pyruvate + L-3-Aminoisobutanoate (R04187, EC 2.6.1.18). Catalysed by beta-alanine--pyruvate transaminase: BAA13334_II00716.
- 2-Methylpropanoyl-CoA <=> [Dihydrolipoyllysine-residue (2-methylpropanoyl)transferase] S-(2-methylpropanoyl)dihydrolipoyllysine. 2-Methylpropanoyl-CoA + Enzyme N6-(dihydrolipoyl)lysine <=> CoA + [Dihydrolipoyllysine-residue (2-methylpropanoyl)transferase] S-(2-methylpropanoyl)dihydrolipoyllysine (R02662, EC 2.3.1.168). Catalysed by 2-oxoisovalerate dehydrogenase E2 component (dihydrolipoyl transacylase): BAA13334_II01343.
- D-Phenylalanine <=> Phenylpyruvate. D-Phenylalanine + H2O + Quinone <=> Phenylpyruvate + Ammonia + Hydroquinone (R01374, EC 1.4.5.1). Catalysed by D-amino-acid dehydrogenase: BAA13334_II00720.
- D-Phenylalanine <=> Phenylpyruvate. D-Phenylalanine + 2-Oxoglutarate <=> Phenylpyruvate + D-Glutamate (R01582, EC 2.6.1.21). Catalysed by D-alanine transaminase: BAA13334_II00702.
- 2-Phenylacetamide <=> Phenylacetic acid. 2-Phenylacetamide + H2O <=> Phenylacetic acid + Ammonia (R02540, EC 3.5.1.4). Catalysed by amidase: BAA13334_II00048, BAA13334_II00366.
- 3-Fumarylpyruvate <=> Fumarate + Pyruvate. 3-Fumarylpyruvate + H2O <=> Fumarate + Pyruvate (R01085, EC 3.7.1.20). Catalysed by fumarylpyruvate hydrolase: BAA13334_I00374.
- 4-Hydroxy-3-methoxy-benzaldehyde <=> Vanillate. 4-Hydroxy-3-methoxy-benzaldehyde + NAD+ + H2O <=> Vanillate + NADH + H+ (R05699, EC 1.2.1.67). Catalysed by vanillin dehydrogenase: BAA13334_I03336.
- Itaconate <=> Itaconyl-CoA. ATP + Itaconate + CoA <=> ADP + Orthophosphate + Itaconyl-CoA (R02404, EC 6.2.1.5). Catalysed by succinyl-CoA synthetase alpha subunit: BAA13334_I00909; succinyl-CoA synthetase beta subunit: BAA13334_I00908.
- Itaconate <=> Itaconyl-CoA. Succinyl-CoA + Itaconate <=> Succinate + Itaconyl-CoA (R02407, EC 2.8.3.-). Catalysed by itaconate CoA-transferase: BAA13334_II00473.
- Glycerone phosphate <=> Methylglyoxal. Glycerone phosphate <=> Methylglyoxal + Orthophosphate (R01016, EC 4.2.3.3). Catalysed by methylglyoxal synthase: BAA13334_II01787.
- 2-Deoxy-5-keto-D-gluconic acid 6-phosphate <=> 2-Deoxy-5-keto-D-gluconic acid. 2-Deoxy-5-keto-D-gluconic acid + ATP <=> 2-Deoxy-5-keto-D-gluconic acid 6-phosphate + ADP (R05661, EC 2.7.1.92). Catalysed by 5-dehydro-2-deoxygluconokinase: BAA13334_II01057.
- D-Ribulose 5-phosphate <=> D-Ribulose. ATP + D-Ribulose <=> ADP + D-Ribulose 5-phosphate (R01526, EC 2.7.1.47). Catalysed by D-ribulokinase: BAA13334_II01667.
- D-Ribulose <=> Ribitol. Ribitol + NAD+ <=> D-Ribulose + NADH + H+ (R01895, EC 1.1.1.56). Catalysed by ribitol 2-dehydrogenase: BAA13334_II01668.
- GTP <=> GMP. GTP + H2O <=> GMP + Diphosphate (R00426, EC 3.6.1.9). Catalysed by nucleoside triphosphate diphosphatase: BAA13334_I02274.
- GTP <=> Guanosine 3'-diphosphate 5'-triphosphate. ATP + GTP <=> AMP + Guanosine 3'-diphosphate 5'-triphosphate (R00429, EC 2.7.6.5). Catalysed by GTP diphosphokinase / guanosine-3',5'-bis(diphosphate) 3'-diphosphatase: BAA13334_I02917.
- Guanosine 3'-diphosphate 5'-triphosphate <=> Guanosine 3',5'-bis(diphosphate). Guanosine 3'-diphosphate 5'-triphosphate + H2O <=> Guanosine 3',5'-bis(diphosphate) + Orthophosphate (R03409, EC 3.6.1.11, 3.6.1.40). Catalysed by exopolyphosphatase / guanosine-5'-triphosphate,3'-diphosphate pyrophosphatase: BAA13334_I02769, BAA13334_II01107.
- Guanosine 3',5'-bis(diphosphate) <=> GDP. Guanosine 3',5'-bis(diphosphate) + H2O <=> GDP + Diphosphate (R00336, EC 3.1.7.2). Catalysed by GTP diphosphokinase / guanosine-3',5'-bis(diphosphate) 3'-diphosphatase: BAA13334_I02917.
- GDP <=> GTP. GTP + Pyruvate <=> GDP + Phosphoenolpyruvate (R00430, EC 2.7.1.40). Catalysed by pyruvate kinase: BAA13334_I01181.
- Guanine <=> GMP. GMP + Diphosphate <=> Guanine + 5-Phospho-alpha-D-ribose 1-diphosphate (R01229, EC 2.4.2.22, 2.4.2.8). Catalysed by hypoxanthine phosphoribosyltransferase: BAA13334_I00812; xanthine phosphoribosyltransferase: BAA13334_I02308.
- Xanthine <=> Xanthosine 5'-phosphate. Xanthosine 5'-phosphate + Diphosphate <=> Xanthine + 5-Phospho-alpha-D-ribose 1-diphosphate (R02142, EC 2.4.2.22, 2.4.2.8). Catalysed by hypoxanthine phosphoribosyltransferase: BAA13334_I00812; xanthine phosphoribosyltransferase: BAA13334_I02308.
- Xanthosine 5'-phosphate <=> Xanthosine. Xanthosine 5'-phosphate + H2O <=> Xanthosine + Orthophosphate (R02719, EC 3.1.3.5). Catalysed by 5'/3'-nucleotidase: BAA13334_I02557.
- dGTP <=> dGMP. dGTP + H2O <=> dGMP + Diphosphate (R01855, EC 3.6.1.-). Catalysed by XTP/dITP diphosphohydrolase: BAA13334_I00190.
- dGTP <=> Deoxyguanosine. dGTP + H2O <=> Deoxyguanosine + Triphosphate (R01856, EC 3.1.5.1). Catalysed by dGTPase: BAA13334_I02574.
- Deoxyguanosine <=> dGMP. dGMP + H2O <=> Deoxyguanosine + Orthophosphate (R01968, EC 3.1.3.5, 3.1.3.89). Catalysed by 5'/3'-nucleotidase: BAA13334_I02557; 5'-nucleotidase: BAA13334_I02897.
- Dihydrofolate <=> Folate. Dihydrofolate + NAD+ <=> Folate + NADH + H+ (R02235, EC 1.5.1.3). Catalysed by dihydrofolate reductase: BAA13334_I01741.
- Folate <=> Tetrahydrofolate. Tetrahydrofolate + 2 NAD+ <=> Folate + 2 NADH + 2 H+ (R00937, EC 1.5.1.3). Catalysed by dihydrofolate reductase: BAA13334_I01741.
- Tetrahydrofolate <=> 10-Formyltetrahydrofolate. 10-Formyltetrahydrofolate + H2O <=> Formate + Tetrahydrofolate (R00944, EC 3.5.1.10). Catalysed by formyltetrahydrofolate deformylase: BAA13334_II00750.
- Folinic acid <=> 5,10-Methenyltetrahydrofolate. ATP + Folinic acid + H+ <=> ADP + Orthophosphate + 5,10-Methenyltetrahydrofolate (R02301, EC 6.3.3.2). Catalysed by 5-formyltetrahydrofolate cyclo-ligase: BAA13334_I01225.
- Tetrahydrofolate <=> 10-Formyltetrahydrofolate. L-Methionyl-tRNA + 10-Formyltetrahydrofolate <=> Tetrahydrofolate + N-Formylmethionyl-tRNA (R03940, EC 2.1.2.9). Catalysed by methionyl-tRNA formyltransferase: BAA13334_II01766.
- Tetrahydrofolate <=> 5,10-Methenyltetrahydrofolate. 5'-Phosphoribosylglycinamide + 5,10-Methenyltetrahydrofolate + H2O <=> 5'-Phosphoribosyl-N-formylglycinamide + Tetrahydrofolate (R04326, EC 2.1.2.2). Catalysed by phosphoribosylglycinamide formyltransferase 1: BAA13334_I02827.
- Folate <=> Tetrahydrofolate. Tetrahydrofolate + 2 NADP+ <=> Folate + 2 NADPH + 2 H+ (R00940, EC 1.5.1.3). Catalysed by dihydrofolate reductase: BAA13334_I01741.
- Dihydrofolate <=> Folate. Dihydrofolate + NADP+ <=> Folate + NADPH + H+ (R02236, EC 1.5.1.3). Catalysed by dihydrofolate reductase: BAA13334_I01741.
- L-Methionine <=> Methanethiol. O-Acetyl-L-homoserine + Methanethiol <=> L-Methionine + Acetate (R00651, EC 2.5.1.49). Catalysed by O-acetylhomoserine (thiol)-lyase: BAA13334_I02701.
- Thiosulfate <=> Sulfite. Thiosulfate + Cyanide ion <=> Sulfite + Thiocyanate (R01931, EC 2.8.1.1). Catalysed by thiosulfate/3-mercaptopyruvate sulfurtransferase: BAA13334_I02293.
- AMP <=> Adenine. AMP + H2O <=> Adenine + D-Ribose 5-phosphate (R00182, EC 3.2.2.4). Catalysed by AMP nucleosidase: BAA13334_I02950.
- Adenosine <=> Adenine. Adenosine + Orthophosphate <=> Adenine + alpha-D-Ribose 1-phosphate (R01561, EC 2.4.2.1). Catalysed by purine-nucleoside/S-methyl-5'-thioadenosine phosphorylase / adenosine deaminase: BAA13334_I01526.
- AMP <=> Adenine. AMP + Diphosphate <=> Adenine + 5-Phospho-alpha-D-ribose 1-diphosphate (R00190, EC 2.4.2.7). Catalysed by adenine phosphoribosyltransferase: BAA13334_I01511.
- ATP <=> AMP. ATP + H2O <=> AMP + Diphosphate (R00087, EC 3.6.1.9). Catalysed by nucleoside triphosphate diphosphatase: BAA13334_I02274.
- dATP <=> dADP. dATP + Pyruvate <=> dADP + Phosphoenolpyruvate (R01138, EC 2.7.1.40). Catalysed by pyruvate kinase: BAA13334_I01181.
- dADP <=> dAMP. ATP + dAMP <=> ADP + dADP (R01547, EC 2.7.4.3). Catalysed by adenylate kinase: BAA13334_I02034.
- dAMP <=> Deoxyadenosine. dAMP + H2O <=> Deoxyadenosine + Orthophosphate (R02088, EC 3.1.3.5, 3.1.3.89). Catalysed by 5'/3'-nucleotidase: BAA13334_I02557; 5'-nucleotidase: BAA13334_I02897.

This pathway is Metabolic pathways - Brucella abortus A13334.
KEGG pathway baa01100
